Cardiolipin Biosynthesis CL(22:5(7Z,10Z,13Z,16Z,19Z)/20:4(5Z,8Z,11Z,14Z)/20:3(11Z,14Z,17Z)/16:1(9Z)) (SMP0251123)

Organism: Homo sapiens
Category: Metabolite Pathway / Metabolic

Description
Cardiolipin (CL) is an important component of the inner mitochondrial membrane where it constitutes about 20% of the total lipid composition. It is essential for the optimal function of numerous enzymes that are involved in mitochondrial energy metabolism (Wikipedia). Cardiolipin biosynthesis occurs mainly in the mitochondria, but there also exists an alternative synthesis route for CDP-diacylglycerol that takes place in the endoplasmic reticulum. This second route may supplement this pathway. All membrane-localized enzymes are coloured dark green in the image. First, dihydroxyacetone phosphate (or glycerone phosphate) from glycolysis is used by the cytosolic enzyme glycerol-3-phosphate dehydrogenase [NAD(+)] to synthesize sn-glycerol 3-phosphate. Second, the mitochondrial outer membrane enzyme glycerol-3-phosphate acyltransferase esterifies an acyl-group to the sn-1 position of sn-glycerol 3-phosphate to form 1-acyl-sn-glycerol 3-phosphate (lysophosphatidic acid or LPA). Third, the enzyme 1-acyl-sn-glycerol-3-phosphate acyltransferase converts LPA into phosphatidic acid (PA or 1,2-diacyl-sn-glycerol 3-phosphate) by esterifying an acyl-group to the sn-2 position of the glycerol backbone. PA is then transferred to the inner mitochondrial membrane to continue cardiolipin synthesis. Fourth, magnesium-dependent phosphatidate cytidylyltransferase catalyzes the conversion of PA into CDP-diacylglycerol. Fifth, CDP-diacylglycerol--glycerol-3-phosphate 3-phosphatidyltransferase synthesizes phosphatidylglycerophosphate (PGP). Sixth, phosphatidylglycerophosphatase and protein-tyrosine phosphatase dephosphorylates PGP to form phosphatidylglycerol (PG). Last, cardiolipin synthase catalyzes the synthesis of cardiolipin by transferring a phosphatidyl group from a second CDP-diacylglycerol to PG. It requires a divalent metal cation cofactor.

Reactions among these elements
1. Dihydroxyacetone phosphate + NADH => Glycerol 3-phosphate + NAD; catalyst: Glycerol-3-phosphate dehydrogenase [NAD(+)], cytoplasmic (GPD1)
2. Clupanodonoyl-CoA + Glycerol 3-phosphate => Coenzyme A + LysoPA(22:5(7Z,10Z,13Z,16Z,19Z)/0:0); catalyst: Glycerol-3-phosphate acyltransferase (GPAM)
3. LysoPA(22:5(7Z,10Z,13Z,16Z,19Z)/0:0) + Arachidonyl-CoA => PA(22:5(7Z,10Z,13Z,16Z,19Z)/20:4(5Z,8Z,11Z,14Z)) + Coenzyme A; catalyst: 1-Acyl-sn-glycerol-3-phosphate acyltransferase epsilon (AGPAT5)
4. Cytidine triphosphate + PA(22:5(7Z,10Z,13Z,16Z,19Z)/20:4(5Z,8Z,11Z,14Z)) => Pyrophosphate + CDP-DG(22:5(7Z,10Z,13Z,16Z,19Z)/20:4(5Z,8Z,11Z,14Z)); catalyst: Phosphatidate cytidylyltransferase 2 (CDS2)
5. CDP-DG(22:5(7Z,10Z,13Z,16Z,19Z)/20:4(5Z,8Z,11Z,14Z)) + Glycerol 3-phosphate => PGP(22:5(7Z,10Z,13Z,16Z,19Z)/20:4(5Z,8Z,11Z,14Z)) + Cytidine monophosphate; catalyst: CDP-diacylglycerol--glycerol-3-phosphate 3-phosphatidyltransferase, mitochondrial (PGS1)

Proteins
Glycerol-3-phosphate dehydrogenase [NAD(+)], cytoplasmic (GPD1, P21695); 1-Acyl-sn-glycerol-3-phosphate acyltransferase epsilon (AGPAT5, Q9NUQ2); Phosphatidate cytidylyltransferase 2 (CDS2, O95674); CDP-diacylglycerol--glycerol-3-phosphate 3-phosphatidyltransferase, mitochondrial (PGS1, Q32NB8); Phosphatidylglycerophosphatase and protein-tyrosine phosphatase 1 (PTPMT1, Q8WUK0); Cardiolipin synthase (CRLS1, Q9UJA2); Glycerol-3-phosphate acyltransferase

Genes in the diagram
GPAM

Metabolites
Arachidonyl-CoA; CDP-DG(22:5(7Z,10Z,13Z,16Z,19Z)/20:4(5Z,8Z,11Z,14Z)); Clupanodonoyl-CoA; Coenzyme A; Cytidine monophosphate; Cytidine triphosphate; Dihydroxyacetone phosphate; Glycerol 3-phosphate; Hydrogen Ion; LysoPA(22:5(7Z,10Z,13Z,16Z,19Z)/0:0); NAD; NADH; PA(22:5(7Z,10Z,13Z,16Z,19Z)/20:4(5Z,8Z,11Z,14Z)); PG(16:0/16:0); PGP(22:5(7Z,10Z,13Z,16Z,19Z)/20:4(5Z,8Z,11Z,14Z)); Phosphate; Pyrophosphate; Water

References
PMID 16678169, PMID 21173190, PMID 22409430, PMID 18238778, PMID 16460752, PMID 24549054, PMID 7772607, PMID 14702039, PMID 17974005